Histidine metabolism in Roseiflexus castenholzii (strain DSM 13941 / HLO8)
Subsystem of Path2Models BMID000000141370, a genome-scale metabolic model of Roseiflexus castenholzii (strain DSM 13941 / HLO8). It holds 19 reactions and 25 genes.
The model assigns no subsystems; reactions are grouped by the KEGG pathway of their KEGG reaction, so a group may be only a fragment of its pathway. Arrows are two-way because the pipeline did not curate directions.

1. N-Methylhistamine:oxygen oxidoreductase (deaminating) (copper-containing) (MNXR3522_i), EC 1.4.3.4
   H2O + N(tele)-methylhistaminium + dioxygen ⇌ NH4(+) + hydrogen peroxide + 1-methylimidazole-4-acetaldehyde  (intracellular)
   Genes: Rcas_1864 or Rcas_1963
   KEGG R04674

2. R00270 (MNXR14553_i)
   H(+) + H2O + 4-oxoglutaramate ⇌ H(+) + NH4(+) + 2-oxoglutarate  (intracellular)
   KEGG R00270

3. 5-Amino-2-oxopentanoate:2-oxoglutarate aminotransferase (MNXR31722_i), EC 2.6.1.9
   3-(imidazol-4-yl)-2-oxopropyl phosphate(2-) + L-glutamate ⇌ L-histidinol phosphate(1-) + 2-oxoglutarate  (intracellular)
   Genes: Rcas_0200 or MetaCyc_GH89_205_MONOMER
   KEGG R03243

4. L-Histidinol-phosphate phosphohydrolase (MNXR2969_i), EC 3.1.3.15
   L-histidinol(1+) + phosphate ⇌ L-histidinol phosphate(1-) + H2O  (intracellular)
   Genes: MetaCyc_GH89_455_MONOMER
   KEGG R03013

5. L-histidine ammonia-lyase (urocanate-forming) (MNXR2963_i), EC 4.3.1.3
   NH4(+) + trans-urocanate ⇌ L-histidine zwitterion  (intracellular)
   KEGG R01168

6. L-histidinal:NAD+ oxidoreductase (MNXR59227_i), EC 1.1.1.23
   H2O + L-histidinal + NAD(+) ⇌ 2 H(+) + NADH(2-) + L-histidine zwitterion  (intracellular)
   Genes: Rcas_2906 or MetaCyc_GH89_2940_MONOMER
   KEGG R01163

7. S-adenosyl-L-methionine:L-histidine N-methyltransferase (MNXR790_i), EC 2.1.1.-
   H(+) + S-adenosyl-L-homocysteine + N(pros)-methyl-L-histidine ⇌ L-histidine zwitterion + S-adenosyl-L-methionine  (intracellular)
   Genes: Rcas_0552 or Rcas_3339
   KEGG R01159

8. Imidazole acetaldehyde:NAD+ oxidoreductase (MNXR3098_i), EC 1.2.1.3
   2 H(+) + NADH(2-) + imidazole-4-acetate ⇌ imidazole-4-acetaldehyde + H2O + NAD(+)  (intracellular)
   Genes: Rcas_0272 or Rcas_1222 or MetaCyc_GH89_278_MONOMER
   KEGG R04065

9. L-Histidinol:NAD+ oxidoreductase (MNXR58251_i), EC 1.1.1.23
   H(+) + NADH(2-) + L-histidinal ⇌ L-histidinol(1+) + NAD(+)  (intracellular)
   Genes: Rcas_2906 or MetaCyc_GH89_2940_MONOMER
   KEGG R03012

10. 1-(5-phospho-D-ribosyl)-ATP:diphosphate phospho-alpha-D-ribosyl-transferase (MNXR55088_i), EC 2.4.2.17
   ATP + 5-phosphoribosyl diphosphate ⇌ diphosphate(3-) + 1-(5-phospho-D-ribosyl)-ATP  (intracellular)
   Genes: Rcas_2907 or MetaCyc_GH89_2941_MONOMER
   KEGG R01071

11. Phosphoribosyl-ATP pyrophosphohydrolase (MNXR4426_i), EC 3.6.1.31
   H(+) + diphosphate(3-) + 1-(5-phosphoribosyl)-5'-AMP ⇌ 1-(5-phospho-D-ribosyl)-ATP + H2O  (intracellular)
   Genes: Rcas_4335 or MetaCyc_GH89_4392_MONOMER
   KEGG R04035

12. D-erythro-1-(Imidazol-4-yl)glycerol 3-phosphate hydro-lyase (MNXR3090_i), EC 4.2.1.19
   3-(imidazol-4-yl)-2-oxopropyl phosphate(2-) + H2O ⇌ D-erythro-1-(imidazol-4-yl)glycerol 3-phosphate(2-)  (intracellular)
   Genes: Rcas_3958 or MetaCyc_GH89_4008_MONOMER
   KEGG R03457

13. R04558 (MNXR31741_i), EC 2.4.2.-, 4.1.3.-
   H(+) + D-erythro-1-(imidazol-4-yl)glycerol 3-phosphate(2-) + 5-amino-1-(5-phospho-D-ribosyl)imidazole-4-carboxamide(2-) + L-glutamate ⇌ 5-[(5-phospho-1-deoxy-D-ribulos-1-ylimino)methylamino]-1-(5-phospho-D-ribosyl)imidazole-4-carboxamide + L-glutamine zwitterion  (intracellular)
   Genes: Rcas_2922 or Rcas_2919 or MetaCyc_GH89_2953_MONOMER or MetaCyc_GH89_2956_MONOMER
   KEGG R04558

14. N-(5'-Phospho-D-ribosylformimino)-5-amino-1- (5''-phospho-D-ribosyl)-4-imidazolecarboxamide ketol-isomerase (MNXR4439_i), EC 5.3.1.16
   1-(5-phospho-D-ribosyl)-5-[(5-phospho-D-ribosylamino)methylideneamino]imidazole-4-carboxamide(4-) ⇌ 5-[(5-phospho-1-deoxy-D-ribulos-1-ylimino)methylamino]-1-(5-phospho-D-ribosyl)imidazole-4-carboxamide  (intracellular)
   Genes: Rcas_2920 or MetaCyc_GH89_2954_MONOMER
   KEGG R04640

15. 1-(5-phospho-D-ribosyl)-AMP 1,6-hydrolase (MNXR4424_i), EC 3.5.4.19
   1-(5-phospho-D-ribosyl)-5-[(5-phospho-D-ribosylamino)methylideneamino]imidazole-4-carboxamide(4-) ⇌ 1-(5-phosphoribosyl)-5'-AMP + H2O  (intracellular)
   Genes: Rcas_4335 or MetaCyc_GH89_4392_MONOMER
   KEGG R04037

16. R04282 (MNXR59621_i)
   H(+) + H2O + 4-Imidazolone-5-propanoate ⇌ H(+) + formyl-isoglutamine  (intracellular)
   KEGG R04282

17. 4-imidazolone-5-propanoate amidohydrolase (MNXR55662_i), EC 3.5.2.7
   H(+) + H2O + 4-Imidazolone-5-propanoate ⇌ H(+) + N-formimidoyl-L-glutamate(1-)  (intracellular)
   KEGG R02288

18. N-Formimino-L-glutamate formiminohydrolase (MNXR33152_i), EC 3.5.3.8
   H2O + N-formimidoyl-L-glutamate(1-) ⇌ formamide + L-glutamate  (intracellular)
   Genes: MetaCyc_GH89_2885_MONOMER
   KEGG R02285

19. 4,5-Dihydro-4-oxo-5-imidazolepropanoate hydro-lyase (MNXR56038_i), EC 4.2.1.49
   H(+) + 4-Imidazolone-5-propanoate ⇌ H(+) + H2O + trans-urocanate  (intracellular)
   KEGG R02914